One subsystem of 1118054.3 (emmamglass/ProbioticsAndWomensHealth), a genome-scale metabolic model of Brevibacillus massiliensis: 41 reactions and 83 genes.
The model file names no subsystems; reactions are grouped by the subsystem or pathway that their identifiers have in BiGG, VMH, KEGG or MetaCyc, so a group may be only a fragment of its pathway.
The model names genes by KEGG entries, such as cap:CLDAP_18710. These are probably homologs, not this organism's own genes.

1. choline,reduced-ferredoxin:oxygen oxidoreductase, EC 1.14.15.7
   Choline + 2 Reducedferredoxin + O2 + 2 H+ <-> Betaine aldehyde + 2 Oxidizedferredoxin + 2 H2O  (cytosol)
   Genes: cap:CLDAP_18710 or rca:Rcas_3791

2. Betaine-Aldehyde Dehydrogenase, EC 1.2.1.8
   H2O + NAD + Betaine aldehyde <-> BET + NADH + 2 H+  (cytosol)
   Genes: bagr:BA6348_08390 or beo:BEH_08250 or bmh:BMWSH_0171 or star:G3545_24405 or gka:GK2000

3. P-Cumic Alcohol:Nadp+ Oxidoreductase, EC 1.2.1.8
   H2O + NADP + Betaine aldehyde <-> NADPH + 2 H+ + BET  (cytosol)
   Genes: bagr:BA6348_08390 or beo:BEH_08250 or bmh:BMWSH_0171 or star:G3545_24405 or gka:GK2000

4. Trimethylaminoacetate:L-homosysteine S-methyltransferase, EC 2.1.1.5
   Homocysteine + BET -> Dimethylglycine + L-Methionine  (cytosol)

5. R08557, EC 1.1.1.1
   NAD + Choline <-> NADH + H+ + Betaine aldehyde  (cytosol)
   Genes: bmh:BMWSH_0170

6. Aspartate Kinase, EC 2.7.2.4
   L-Aspartate + ATP <-> 4-Phospho-L-aspartate + ADP  (cytosol)
   Genes: bagr:BA6348_13520 or bagr:BA6348_20450 or bagr:BA6348_07295

7. Aspartate-Semialdehyde Dehydrogenase, EC 1.2.1.11
   NADPH + H+ + 4-Phospho-L-aspartate <-> L-Aspartate4-semialdehyde + NADP + Phosphate  (cytosol)
   Genes: kci:CKCE_0405 or blr:BRLA_c032420

8. L-2,4-diaminobutyrate:2-oxoglutarate 4-aminotransferase, EC 2.6.1.-, 2.6.1.76
   L-Glutamate + L-Aspartate4-semialdehyde <-> L-2,4-Diaminobutyrate + 2-Oxoglutarate  (cytosol)
   Genes: bco:Bcell_1994 or bha:BH0919

9. rxn07840, EC 1.14.11.-, 1.14.11.55
   Ectoine + O2 + 2-Oxoglutarate -> 5-Hydroxyectoine + CO2 + Succinate  (cytosol)
   Genes: pnp:IJ22_35870

10. Glycine Transaminase, EC 2.6.1.4, 2.6.1.44
   L-Glutamate + Glyoxalate <-> 2-Oxoglutarate + Glycine  (cytosol)
   Genes: pmad:BAY61_17625

11. Acetyl-Coa:Glycine C-Acetyltransferase, EC 2.3.1.29
   Acetyl-CoA + Glycine <-> L-2-Amino-acetoacetate + CoA  (cytosol)
   Genes: bagr:BA6348_16085

12. L-Threonine:NAD+ oxidoreductase, EC 1.1.1.103
   NAD + L-Threonine <-> NADH + H+ + L-2-Amino-acetoacetate  (cytosol)
   Genes: kyr:CVV65_09800 or spib:G8759_17270

13. 5,10-Methylenetetrahydrofolate:glycine hydroxymethyltransferase, EC 2.1.2.1
   L-Serine + Tetrahydrofolate <-> H2O + Glycine + 5-10-Methylenetetrahydrofolate  (cytosol)
   Genes: bagr:BA6348_04935 or noh:G5V57_29085 or bbe:BBR47_27450 or aji:C0Z10_10315 or rgl:CS053_14505

14. Glycine-Cleavage Complex (Lipoylprotein), Mitochondrial, EC 1.4.4.2
   Glycine + H+ + Lipoylprotein <-> CO2 + S-Aminomethyldihydrolipoylprotein  (cytosol)
   Genes: bfm:BP422_06690 or bagr:BA6348_17595

15. S-Aminomethyldihydrolipoylprotein:(6S)-Tetrahydrofolate Aminomethyltransferase (Ammonia-Forming), EC 2.1.2.10
   S-Aminomethyldihydrolipoylprotein + Tetrahydrofolate <-> Dihydrolipolprotein + NH3 + 5-10-Methylenetetrahydrofolate  (cytosol)
   Genes: bfm:BP422_06685

16. dihydrolipoylprotein:NAD+ oxidoreductase, EC 1.8.1.4
   NAD + Dihydrolipolprotein <-> Lipoylprotein + NADH + H+  (cytosol)
   Genes: bfm:BP422_11595 or anx:ACH33_03880 or bbe:BBR47_23680

17. Rxn0-5234.M.Chlamyexp.L-Allo-Threonine, EC 4.1.2.48, 4.1.2.49, 4.1.2.5
   L-Allothreonine <-> Glycine + Acetaldehyde  (cytosol)
   Genes: age:AA314_05791

18. Threonine Aldolase, EC 4.1.2.5
   L-Threonine <-> Glycine + Acetaldehyde  (cytosol)
   Genes: age:AA314_05791

19. Serine--Glyoxylate Aminotransferase, EC 2.6.1.45
   Glyoxalate + L-Serine <-> Glycine + Hydroxypyruvate  (cytosol)
   Genes: pmad:BAY61_17625

20. D-Glycerate Dehydrogenase, EC 1.1.1.79, 1.1.1.81
   NADP + Glycerate <-> Hydroxypyruvate + NADPH + H+  (cytosol)
   Genes: pbut:DTO10_26610 or pbut:DTO10_21965 or baci:B1NLA3E_11100

21. D-Glycerate Dehydrogenase, EC 1.1.1.26, 1.1.1.29, 1.1.1.81
   NAD + Glycerate <-> NADH + H+ + Hydroxypyruvate  (cytosol)
   Genes: pbut:DTO10_26610 or anx:ACH33_13550 or pbut:DTO10_21965 or baci:B1NLA3E_11100

22. Serine--Pyruvate Aminotransferase, EC 2.6.1.51
   Pyruvate + L-Serine <-> L-Alanine + Hydroxypyruvate  (cytosol)
   Genes: pmad:BAY61_17625

23. L-2,4-diaminobutyrate acetyltransferase, EC 2.3.1.178
   Acetyl-CoA + L-2,4-Diaminobutyrate -> N-gamma-Acetyldiaminobutyrate + CoA + H+  (cytosol)
   Genes: bha:BH0920

24. Ectoine hydro-lyase, EC 4.2.1.108
   N-gamma-Acetyldiaminobutyrate <-> Ectoine + H2O  (cytosol)
   Genes: gym:GYMC10_5663

25. R09800, EC 3.5.4.44
   H2O + Ectoine <-> (2S)-2-acetamido-4-aminobutanoate  (cytosol)
   Genes: bvv:BHK69_14645 or rtr:RTCIAT899_PB01870

26. N2-acetyl-L-2,4-diaminobutanoate amidohydrolase, EC 3.5.1.-, 3.5.1.125
   H2O + (2S)-2-acetamido-4-aminobutanoate <-> Acetate + L-2,4-Diaminobutyrate  (cytosol)
   Genes: daa:AKL17_0185 or echi:FKX85_16955 or mci:Mesci_5716

27. Homoserine Dehydrogenase, EC 1.1.1.3
   NAD + L-Homoserine <-> NADH + H+ + L-Aspartate4-semialdehyde  (cytosol)
   Genes: bfm:BP422_04450

28. Homoserine Dehydrogenase, EC 1.1.1.3
   NADP + L-Homoserine <-> NADPH + H+ + L-Aspartate4-semialdehyde  (cytosol)
   Genes: bfm:BP422_04450

29. L-O-Phosphoserine phosphohydrolase, EC 3.1.3.3
   phosphoserine + H2O -> Phosphate + L-Serine  (cytosol)
   Genes: hmo:HM1_2405

30. Tryptophan Synthase, EC 4.2.1.20
   L-Serine + Indoleglycerol phosphate <-> H2O + L-Tryptophan + Glyceraldehyde3-phosphate  (cytosol)
   Genes: bagr:BA6348_16705 or bagr:BA6348_16710 or pbk:Back11_20640 or pbk:Back11_20630 or gtk:GT3570_09950

31. L-Serine Ammonia-Lyase, EC 4.2.1.13, 4.3.1.17, 4.3.1.19
   L-Serine -> NH3 + Pyruvate  (cytosol)
   Genes: bfd:NCTC4823_01227 or lyz:DCE79_17545 or bagr:BA6348_12550 or bagr:BA6348_23910 or blr:BRLA_c010490 or blr:BRLA_c033930 or baco:OXB_1505

32. Cdp-Diacylglycerol:L-Serine 3-Phosphatidyltransferase, EC 2.7.8.8
   L-Serine + CDP-diacylglycerol <-> ps_BS + CMP + H+  (cytosol)
   Genes: sale:EPH95_03410 or bagr:BA6348_01675

33. Phosphoglycerate Dehydrogenase, EC 1.1.1.95
   3-Phosphoglycerate + NAD <-> 3-Phosphonooxypyruvate + NADH + H+  (cytosol)
   Genes: bae:BATR1942_08160 or bon:A361_14560 or pnp:IJ22_43690 or bbe:BBR47_24220 or fnc:HMPREF0946_01350

34. ATP:L-homoserine O-phosphotransferase, EC 2.7.1.39
   L-Homoserine + ATP -> O-Phospho-L-homoserine + ADP + H+  (cytosol)
   Genes: bagr:BA6348_19700

35. O-Phospho-L-homoserine phospho-lyase (adding water), EC 4.2.3.1, 4.2.99.2
   H2O + O-Phospho-L-homoserine -> Phosphate + L-Threonine  (cytosol)
   Genes: bkw:BkAM31D_22530 or bagr:BA6348_19705 or keb:GXN75_13525

36. L-serine dehydratase, EC 4.3.1.19
   L-Threonine -> NH3 + 2-Oxobutyrate  (cytosol)
   Genes: lyz:DCE79_17545 or bagr:BA6348_23910 or baco:OXB_1505

37. Aminoacetone:Oxygen Oxidoreductase(Deaminating), EC 1.4.3.21, 1.4.3.4
   Aminoacetone + H2O + O2 -> NH3 + H2O2 + 2-Oxopropanal  (cytosol)
   Genes: pmw:B2K_07800

38. D-Serine Ammonia-Lyase, EC 4.3.1.18
   D-Serine -> NH3 + Pyruvate  (cytosol)
   Genes: vmi:AL543_11285 or slq:M495_02075

39. Creatine amidinohydrolase, EC 3.5.3.3
   Creatine + H2O -> Urea + Sarcosine  (cytosol)
   Genes: oat:OAN307_c09630 or mamo:A6B35_32655

40. SARCOX-RXN, EC 1.5.3.1
   Sarcosine + H2O + O2 -> Glycine + Formaldehyde + H2O2  (cytosol)
   Genes: ctm:Cabther_A2211 or sti:Sthe_0592 or psyt:DSAG12_02398 or bbe:BBR47_45710 or pls:VT03_09255 or dca:Desca_1317 or bfm:BP422_18525 or bon:A361_14705 or tcb:TCARB_0314

41. Cystathionine gamma-lyase, EC 4.4.1.1
   H2O + Cystathionine -> NH3 + L-Cysteine + 2-Oxobutyrate  (cytosol)
   Genes: bbe:BBR47_47850

Genes: ctm:Cabther_A2211, sti:Sthe_0592, psyt:DSAG12_02398, bbe:BBR47_45710, pls:VT03_09255, dca:Desca_1317, bfm:BP422_18525, bon:A361_14705, tcb:TCARB_0314, cap:CLDAP_18710, rca:Rcas_3791, pnp:IJ22_35870, bagr:BA6348_13520, bagr:BA6348_20450, bagr:BA6348_07295, bagr:BA6348_16705, bagr:BA6348_16710, pbk:Back11_20640, pbk:Back11_20630, gtk:GT3570_09950, hmo:HM1_2405, pbut:DTO10_26610, pbut:DTO10_21965, baci:B1NLA3E_11100, anx:ACH33_13550, kci:CKCE_0405, blr:BRLA_c032420, bae:BATR1942_08160, bon:A361_14560, pnp:IJ22_43690, bbe:BBR47_24220, fnc:HMPREF0946_01350, bfm:BP422_06685, bagr:BA6348_19700, gym:GYMC10_5663, bagr:BA6348_08390, beo:BEH_08250, bmh:BMWSH_0171, star:G3545_24405, gka:GK2000, bco:Bcell_1994, bha:BH0919, pmw:B2K_07800, bagr:BA6348_16085, bfd:NCTC4823_01227, lyz:DCE79_17545, bagr:BA6348_12550, bagr:BA6348_23910, blr:BRLA_c010490, blr:BRLA_c033930, baco:OXB_1505, bvv:BHK69_14645, rtr:RTCIAT899_PB01870, bkw:BkAM31D_22530, bagr:BA6348_19705, keb:GXN75_13525, vmi:AL543_11285, slq:M495_02075, sale:EPH95_03410, bagr:BA6348_01675, bfm:BP422_11595, anx:ACH33_03880, bbe:BBR47_23680, bagr:BA6348_04935, noh:G5V57_29085, bbe:BBR47_27450, aji:C0Z10_10315, rgl:CS053_14505, bfm:BP422_06690, bagr:BA6348_17595, oat:OAN307_c09630, mamo:A6B35_32655, bmh:BMWSH_0170, bfm:BP422_04450, bha:BH0920, age:AA314_05791, daa:AKL17_0185, echi:FKX85_16955, mci:Mesci_5716, bbe:BBR47_47850, kyr:CVV65_09800, spib:G8759_17270, pmad:BAY61_17625

Subsystem: Glycine, serine and threonine metabolism